One subsystem of H. lacustris v0.0.1 (asaldivar93/haematococcus_lacustris), a genome-scale metabolic model of an organism or community that the file does not name: 23 reactions and 12 genes.

1. Aldose 1-epimerase, EC 5.1.3.3
   alpha-D-glucose <=> beta-D-glucose  (cytoplasm)
   Genes: KAJ9506097.1

2. Glucokinase/hexokinase (glc-B)
   ATP + beta-D-glucose => ADP + beta-D-glucose 6-phosphate + H+  (cytoplasm)
   Genes: KAJ9526394.1

3. Glucose-6-phosphate isomerase, EC 5.1.3.15, 5.3.1.9
   alpha-D-glucose 6 phosphate <=> beta-D-glucose 6-phosphate  (cytoplasm)
   Genes: KAJ9510214.1

4. glucose-6-phosphate isomerase (g6p-B), EC 5.3.1.9
   beta-D-glucose 6-phosphate <=> beta-D-Fructose 6-phosphate  (cytoplasm)
   Genes: KAJ9510214.1

5. glucose-6-phosphate isomerase (g6p-A), EC 5.3.1.9
   alpha-D-glucose 6 phosphate <=> beta-D-Fructose 6-phosphate  (cytoplasm)
   Genes: KAJ9510214.1

6. phosphofructokinase, cytosol
   ATP + beta-D-Fructose 6-phosphate => ADP + beta-D-Fructose 1,6-bisphosphate + H+  (cytoplasm)
   Genes: KAJ9512526.1

7. fructose-bisphosphate aldolase, cytosol
   beta-D-Fructose 1,6-bisphosphate => Dihydroxyacetone phosphate + D-glyceraldehyde 3-phosphate  (cytoplasm)
   Genes: KAJ9509994.1

8. triosephosphate isomerase, cytosol
   Dihydroxyacetone phosphate => D-glyceraldehyde 3-phosphate  (cytoplasm)
   Genes: KAJ9530298.1

9. enolase, mitochondria, EC 4.2.1.11
   D-Glycerate 2-phosphate <=> H2O + Phosphoenolpyruvate  (mitochondrion)
   Genes: KAJ9530003.1

10. glyceraldehyde-3-phosphate dehydrogenase (phosphorylating)
   3-Phospho-D-glyceroyl phosphate + H+ + NADH => D-glyceraldehyde 3-phosphate + NAD+ + Phosphate  (cytoplasm)
   Genes: KAJ9518381.1

11. Glucokinase/hexokinase (glc-A), EC 2.7.1.1, 2.7.1.2
   ATP + alpha-D-glucose => ADP + alpha-D-glucose 6 phosphate + H+  (cytoplasm)
   Genes: KAJ9526394.1

12. phosphoglucomutase, EC 5.4.2.2, 5.4.2.5
   D-Glucose 1-phosphate <=> alpha-D-glucose 6 phosphate  (cytoplasm)
   Genes: KAJ9522022.1

13. Glucokinase/hexokinase, chloroplast (glc-A), EC 2.7.1.1, 2.7.1.2
   ATP + alpha-D-glucose => ADP + alpha-D-glucose 6 phosphate + H+  (chloroplast)
   Genes: KAJ9526745.1

14. glucose-6-phosphate isomerase, chloroplast, EC 5.1.3.15, 5.3.1.9
   alpha-D-glucose 6 phosphate <=> beta-D-glucose 6-phosphate  (chloroplast)
   Genes: KAJ9510214.1

15. glucose-6-phosphate isomerase, chloroplast (g6p-B), EC 5.3.1.9
   beta-D-glucose 6-phosphate <=> beta-D-Fructose 6-phosphate  (chloroplast)
   Genes: KAJ9510214.1

16. phosphofructokinase, EC 2.7.1.11
   ATP + beta-D-Fructose 6-phosphate => ADP + beta-D-Fructose 1,6-bisphosphate + H+  (chloroplast)
   Genes: KAJ9512526.1

17. fructose-bisphosphate aldolase, EC 4.1.2.13
   beta-D-Fructose 1,6-bisphosphate => Dihydroxyacetone phosphate + D-glyceraldehyde 3-phosphate  (chloroplast)
   Genes: KAJ9510338.1

18. glyceraldehyde 3-phosphate dehydrogenase (NAD), EC 1.2.1.12, 1.2.1.59
   D-glyceraldehyde 3-phosphate + NAD+ + Phosphate <=> 3-Phospho-D-glyceroyl phosphate + H+ + NADH  (chloroplast)
   Genes: KAJ9518381.1

19. glucose-6-phosphate isomerase, chloroplast (g6p-A), EC 5.3.1.9
   alpha-D-glucose 6 phosphate <=> beta-D-Fructose 6-phosphate  (chloroplast)
   Genes: KAJ9510214.1

20. phosphoglucomutase, chloroplast, EC 5.4.2.2, 5.4.2.5
   D-Glucose 1-phosphate <=> alpha-D-glucose 6 phosphate  (chloroplast)
   Genes: KAJ9522022.1

21. Glucokinase/hexokinase, chloroplast (glc-B)
   ATP + beta-D-glucose => ADP + beta-D-glucose 6-phosphate + H+  (chloroplast)
   Genes: KAJ9526745.1

22. phosphoglycerate mutase, EC 5.4.2.1, 5.4.2.11, 5.4.2.12
   3-Phospho-D-glycerate <=> D-Glycerate 2-phosphate  (cytoplasm)
   Genes: KAJ9506092.1

23. enolase, EC 4.2.1.11
   D-Glycerate 2-phosphate <=> H2O + Phosphoenolpyruvate  (cytoplasm)
   Genes: KAJ9530003.1

Genes: KAJ9506097.1, KAJ9530003.1, KAJ9510338.1, KAJ9510214.1, KAJ9518381.1, KAJ9526394.1, KAJ9526745.1, KAJ9512526.1, KAJ9522022.1, KAJ9506092.1, KAJ9530298.1, KAJ9509994.1

Subsystem: G_Glycolysis / Gluconeogenesis